One subsystem of 143 (SBRG/bigg_models), a genome-scale metabolic model of an organism or community that the file does not name: 4 reactions and 6 genes.

reaction | equation | compartment | EC | gene rule | PMID
Raffinose hydrolase | H2O + Raffinose => Melibiose + D-Fructose | periplasm | 3.2.1.26 | ECP_2388 | -
D Galactosamine transport via PEPPyr  periplasm | D Galactosamine [periplasm] + Phosphoenolpyruvate [cytosol] => D Galactosamine 6 phosphate [cytosol] + Pyruvate [cytosol] | several | - | ECP_3226 and ECP_3230 and ECP_3231 and ECP_3232 | -
N Acetyl D Galactosamine 6 phosphate isomerase | H2O + D Galactosamine 6 phosphate => D Tagatose 6 phosphate + Ammonium | cytosol | 3.5.99, 5.3.1.- | ECP_3233 | -
D Galactosamine 6 phosphate isomerase | N Acetyl D galactosamine 6 phosphate + H2O => Ammonium + D Galactosamine 6 phosphate | cytosol | - | ECP_3233 | -

Genes: ECP_3233, ECP_2388, ECP_3226, ECP_3230, ECP_3231, ECP_3232

Subsystem: Alternate Carbon source